Pathway: Fatty acid biosynthesis - Leuconostoc mesenteroides KFRI-MG
KEGG pathway lmk00061
Organism: Leuconostoc mesenteroides KFRI-MG (Prokaryotes > Bacteria > Bacilli > Leuconostoc)
Derived from the reference map by orthology, which does not show that the pathway is active here.
Class: Metabolism > Lipid metabolism

Fatty acid biosynthesis, elongation (module M00083, complete in this genome)
1) Acetyl-[acyl-carrier protein] + Malonyl-[acyl-carrier protein] => Acetoacetyl-[acp]. Acetyl-[acyl-carrier protein] + Malonyl-[acyl-carrier protein] <=> Acetoacetyl-[acp] + CO2 + Acyl-carrier protein (R04355, EC 2.3.1.179). Catalysed by 3-oxoacyl-[acyl-carrier-protein] synthase II: LMES_0256.
2) Acetoacetyl-[acp] <=> (3R)-3-Hydroxybutanoyl-[acyl-carrier protein]. (3R)-3-Hydroxybutanoyl-[acyl-carrier protein] + NADP+ <=> Acetoacetyl-[acp] + NADPH + H+ (R04533, EC 1.1.1.100). Catalysed by 3-oxoacyl-[acyl-carrier protein] reductase: LMES_0860, LMES_1047, LMES_0255.
3) (3R)-3-Hydroxybutanoyl-[acyl-carrier protein] <=> But-2-enoyl-[acyl-carrier protein]. (3R)-3-Hydroxybutanoyl-[acyl-carrier protein] <=> But-2-enoyl-[acyl-carrier protein] + H2O (R04428, EC 4.2.1.59). Catalysed by 3-hydroxyacyl-[acyl-carrier-protein] dehydratase: LMES_0249, LMES_0258.
4) But-2-enoyl-[acyl-carrier protein] <=> Butyryl-[acp]. Butyryl-[acp] + NAD+ <=> But-2-enoyl-[acyl-carrier protein] + NADH + H+ (R04429, EC 1.3.1.9). Catalysed by enoyl-[acyl-carrier protein] reductase II: LMES_0253.
5) Butyryl-[acp] + Malonyl-[acyl-carrier protein] => 3-Oxohexanoyl-[acp]. Butyryl-[acp] + Malonyl-[acyl-carrier protein] <=> 3-Oxohexanoyl-[acp] + CO2 + Acyl-carrier protein (R04952, EC 2.3.1.179). Catalysed by 3-oxoacyl-[acyl-carrier-protein] synthase II: LMES_0256.
6) 3-Oxohexanoyl-[acp] <=> (3R)-3-Hydroxyhexanoyl-[acyl-carrier protein]. (3R)-3-Hydroxyhexanoyl-[acyl-carrier protein] + NADP+ <=> 3-Oxohexanoyl-[acp] + NADPH + H+ (R04953, EC 1.1.1.100). Catalysed by 3-oxoacyl-[acyl-carrier protein] reductase: LMES_0860, LMES_1047, LMES_0255.
7) (3R)-3-Hydroxyhexanoyl-[acyl-carrier protein] <=> trans-Hex-2-enoyl-[acp]. (3R)-3-Hydroxyhexanoyl-[acyl-carrier protein] <=> trans-Hex-2-enoyl-[acp] + H2O (R04954, EC 4.2.1.59). Catalysed by 3-hydroxyacyl-[acyl-carrier-protein] dehydratase: LMES_0249, LMES_0258.
8) trans-Hex-2-enoyl-[acp] <=> Hexanoyl-[acp]. Hexanoyl-[acp] + NAD+ <=> trans-Hex-2-enoyl-[acp] + NADH + H+ (R04955, EC 1.3.1.9). Catalysed by enoyl-[acyl-carrier protein] reductase II: LMES_0253.
9) Hexanoyl-[acp] + Malonyl-[acyl-carrier protein] => 3-Oxooctanoyl-[acp]. Hexanoyl-[acp] + Malonyl-[acyl-carrier protein] <=> 3-Oxooctanoyl-[acp] + CO2 + Acyl-carrier protein (R04957, EC 2.3.1.179). Catalysed by 3-oxoacyl-[acyl-carrier-protein] synthase II: LMES_0256.
10) 3-Oxooctanoyl-[acp] <=> (3R)-3-Hydroxyoctanoyl-[acyl-carrier protein]. (3R)-3-Hydroxyoctanoyl-[acyl-carrier protein] + NADP+ <=> 3-Oxooctanoyl-[acp] + NADPH + H+ (R04536, EC 1.1.1.100). Catalysed by 3-oxoacyl-[acyl-carrier protein] reductase: LMES_0860, LMES_1047, LMES_0255.
11) (3R)-3-Hydroxyoctanoyl-[acyl-carrier protein] <=> trans-Oct-2-enoyl-[acp]. (3R)-3-Hydroxyoctanoyl-[acyl-carrier protein] <=> trans-Oct-2-enoyl-[acp] + H2O (R04537, EC 4.2.1.59). Catalysed by 3-hydroxyacyl-[acyl-carrier-protein] dehydratase: LMES_0249, LMES_0258.
12) trans-Oct-2-enoyl-[acp] <=> Octanoyl-[acp]. Octanoyl-[acp] + NAD+ <=> trans-Oct-2-enoyl-[acp] + NADH + H+ (R04958, EC 1.3.1.9). Catalysed by enoyl-[acyl-carrier protein] reductase II: LMES_0253.
13) Octanoyl-[acp] + Malonyl-[acyl-carrier protein] => 3-Oxodecanoyl-[acp]. Octanoyl-[acp] + Malonyl-[acyl-carrier protein] <=> 3-Oxodecanoyl-[acp] + CO2 + Acyl-carrier protein (R04960, EC 2.3.1.179). Catalysed by 3-oxoacyl-[acyl-carrier-protein] synthase II: LMES_0256.
14) 3-Oxodecanoyl-[acp] <=> (3R)-3-Hydroxydecanoyl-[acyl-carrier protein]. (3R)-3-Hydroxydecanoyl-[acyl-carrier protein] + NADP+ <=> 3-Oxodecanoyl-[acp] + NADPH (R04534, EC 1.1.1.100). Catalysed by 3-oxoacyl-[acyl-carrier protein] reductase: LMES_0860, LMES_1047, LMES_0255.
15) (3R)-3-Hydroxydecanoyl-[acyl-carrier protein] <=> trans-Dec-2-enoyl-[acp]. (3R)-3-Hydroxydecanoyl-[acyl-carrier protein] <=> trans-Dec-2-enoyl-[acp] + H2O (R04535, EC 4.2.1.59). Catalysed by 3-hydroxyacyl-[acyl-carrier-protein] dehydratase: LMES_0249, LMES_0258.
16) trans-Dec-2-enoyl-[acp] <=> Decanoyl-[acp]. Decanoyl-[acp] + NAD+ <=> trans-Dec-2-enoyl-[acp] + NADH + H+ (R04961, EC 1.3.1.9). Catalysed by enoyl-[acyl-carrier protein] reductase II: LMES_0253.
17) Decanoyl-[acp] + Malonyl-[acyl-carrier protein] => 3-Oxododecanoyl-[acp]. Decanoyl-[acp] + Malonyl-[acyl-carrier protein] <=> 3-Oxododecanoyl-[acp] + CO2 + Acyl-carrier protein (R04963, EC 2.3.1.179). Catalysed by 3-oxoacyl-[acyl-carrier-protein] synthase II: LMES_0256.
18) 3-Oxododecanoyl-[acp] <=> (3R)-3-Hydroxydodecanoyl-[acyl-carrier protein]. (3R)-3-Hydroxydodecanoyl-[acyl-carrier protein] + NADP+ <=> 3-Oxododecanoyl-[acp] + NADPH + H+ (R04964, EC 1.1.1.100). Catalysed by 3-oxoacyl-[acyl-carrier protein] reductase: LMES_0860, LMES_1047, LMES_0255.
19) (3R)-3-Hydroxydodecanoyl-[acyl-carrier protein] <=> trans-Dodec-2-enoyl-[acp]. (3R)-3-Hydroxydodecanoyl-[acyl-carrier protein] <=> trans-Dodec-2-enoyl-[acp] + H2O (R04965, EC 4.2.1.59). Catalysed by 3-hydroxyacyl-[acyl-carrier-protein] dehydratase: LMES_0249, LMES_0258.
20) trans-Dodec-2-enoyl-[acp] <=> Dodecanoyl-[acyl-carrier protein]. Dodecanoyl-[acyl-carrier protein] + NAD+ <=> trans-Dodec-2-enoyl-[acp] + NADH + H+ (R04724, EC 1.3.1.9). Catalysed by enoyl-[acyl-carrier protein] reductase II: LMES_0253.
21) Dodecanoyl-[acyl-carrier protein] + Malonyl-[acyl-carrier protein] => 3-Oxotetradecanoyl-[acp]. Dodecanoyl-[acyl-carrier protein] + Malonyl-[acyl-carrier protein] <=> 3-Oxotetradecanoyl-[acp] + CO2 + Acyl-carrier protein (R04726, EC 2.3.1.179). Catalysed by 3-oxoacyl-[acyl-carrier-protein] synthase II: LMES_0256.
22) 3-Oxotetradecanoyl-[acp] <=> (3R)-3-Hydroxytetradecanoyl-[acyl-carrier protein]. (3R)-3-Hydroxytetradecanoyl-[acyl-carrier protein] + NADP+ <=> 3-Oxotetradecanoyl-[acp] + NADPH + H+ (R04566, EC 1.1.1.100). Catalysed by 3-oxoacyl-[acyl-carrier protein] reductase: LMES_0860, LMES_1047, LMES_0255.
23) (3R)-3-Hydroxytetradecanoyl-[acyl-carrier protein] <=> trans-Tetradec-2-enoyl-[acp]. (3R)-3-Hydroxytetradecanoyl-[acyl-carrier protein] <=> trans-Tetradec-2-enoyl-[acp] + H2O (R04568, EC 4.2.1.59). Catalysed by 3-hydroxyacyl-[acyl-carrier-protein] dehydratase: LMES_0249, LMES_0258.
24) trans-Tetradec-2-enoyl-[acp] <=> Tetradecanoyl-[acp]. Tetradecanoyl-[acp] + NAD+ <=> trans-Tetradec-2-enoyl-[acp] + NADH + H+ (R04966, EC 1.3.1.9). Catalysed by enoyl-[acyl-carrier protein] reductase II: LMES_0253.
25) Tetradecanoyl-[acp] + Malonyl-[acyl-carrier protein] => 3-Oxohexadecanoyl-[acp]. Tetradecanoyl-[acp] + Malonyl-[acyl-carrier protein] <=> 3-Oxohexadecanoyl-[acp] + CO2 + Acyl-carrier protein (R04968, EC 2.3.1.179). Catalysed by 3-oxoacyl-[acyl-carrier-protein] synthase II: LMES_0256.
26) 3-Oxohexadecanoyl-[acp] <=> (3R)-3-Hydroxypalmitoyl-[acyl-carrier protein]. (3R)-3-Hydroxypalmitoyl-[acyl-carrier protein] + NADP+ <=> 3-Oxohexadecanoyl-[acp] + NADPH + H+ (R04543, EC 1.1.1.100). Catalysed by 3-oxoacyl-[acyl-carrier protein] reductase: LMES_0860, LMES_1047, LMES_0255.
27) (3R)-3-Hydroxypalmitoyl-[acyl-carrier protein] <=> trans-Hexadec-2-enoyl-[acp]. (3R)-3-Hydroxypalmitoyl-[acyl-carrier protein] <=> trans-Hexadec-2-enoyl-[acp] + H2O (R04544, EC 4.2.1.59). Catalysed by 3-hydroxyacyl-[acyl-carrier-protein] dehydratase: LMES_0249, LMES_0258.
28) trans-Hexadec-2-enoyl-[acp] <=> Hexadecanoyl-[acp]. Hexadecanoyl-[acp] + NAD+ <=> trans-Hexadec-2-enoyl-[acp] + NADH + H+ (R04969, EC 1.3.1.9). Catalysed by enoyl-[acyl-carrier protein] reductase II: LMES_0253.

Fatty acid biosynthesis, initiation (module M00082, complete in this genome)
1) Acetyl-CoA <=> Malonyl-CoA. ATP + Acetyl-CoA + HCO3- <=> ADP + Orthophosphate + Malonyl-CoA (R00742, EC 6.4.1.2). Catalysed by acetyl-CoA carboxylase, biotin carboxylase subunit: LMES_0259; acetyl-CoA carboxylase carboxyl transferase subunit alpha: LMES_0261; acetyl-CoA carboxylase carboxyl transferase subunit beta: LMES_0260; acetyl-CoA carboxylase biotin carboxyl carrier protein: LMES_0257.
2) Malonyl-CoA => Malonyl-[acyl-carrier protein]. Malonyl-CoA + Acyl-carrier protein <=> CoA + Malonyl-[acyl-carrier protein] (R01626, EC 2.3.1.39). Catalysed by [acyl-carrier-protein] S-malonyltransferase: LMES_0254.
3) From the substrate of step 1: Acetyl-CoA => Acetyl-[acyl-carrier protein]. Reaction R01624. No gene is listed for this step.
4) Acetyl-[acyl-carrier protein] + Malonyl-[acyl-carrier protein] => Acetoacetyl-[acp]. Reaction R04355 (LMES_0256), as in step 1 of module M00083.
* Alternative to steps 3-4: Acetyl-CoA + Malonyl-[acyl-carrier protein] => Acetoacetyl-[acp]. Acetyl-CoA + Malonyl-[acyl-carrier protein] <=> Acetoacetyl-[acp] + CoA + CO2 (R10707, EC 2.3.1.180). Catalysed by 3-oxoacyl-[acyl-carrier-protein] synthase III: LMES_0251, LMES_0264.

Further reactions
* Acyl-[acyl-carrier protein] + Malonyl-[acyl-carrier protein] => 3-Oxoacyl-[acyl-carrier protein]. Acyl-[acyl-carrier protein] + Malonyl-[acyl-carrier protein] <=> 3-Oxoacyl-[acyl-carrier protein] + CO2 + Acyl-carrier protein (R02768, EC 2.3.1.179). Catalysed by 3-oxoacyl-[acyl-carrier-protein] synthase II: LMES_0256.
* 3-Oxoacyl-[acyl-carrier protein] <=> (3R)-3-Hydroxyacyl-[acyl-carrier protein]. (3R)-3-Hydroxyacyl-[acyl-carrier protein] + NADP+ <=> 3-Oxoacyl-[acyl-carrier protein] + NADPH + H+ (R02767, EC 1.1.1.100). Catalysed by 3-oxoacyl-[acyl-carrier protein] reductase: LMES_0860, LMES_1047, LMES_0255.
* (3R)-3-Hydroxyacyl-[acyl-carrier protein] <=> trans-2,3-Dehydroacyl-[acyl-carrier protein]. (3R)-3-Hydroxyacyl-[acyl-carrier protein] <=> trans-2,3-Dehydroacyl-[acyl-carrier protein] + H2O (R10208, EC 4.2.1.59). Catalysed by 3-hydroxyacyl-[acyl-carrier-protein] dehydratase: LMES_0249, LMES_0258.
* trans-2,3-Dehydroacyl-[acyl-carrier protein] <=> Acyl-[acyl-carrier protein]. Acyl-[acyl-carrier protein] + NAD+ <=> trans-2,3-Dehydroacyl-[acyl-carrier protein] + NADH + H+ (R01403, EC 1.3.1.9). Catalysed by enoyl-[acyl-carrier protein] reductase II: LMES_0253.
* Hexadecanoyl-[acp] + Malonyl-[acyl-carrier protein] => 3-Oxostearoyl-[acp]. Hexadecanoyl-[acp] + Malonyl-[acyl-carrier protein] <=> 3-Oxostearoyl-[acp] + Acyl-carrier protein + CO2 (R07762, EC 2.3.1.179). Catalysed by 3-oxoacyl-[acyl-carrier-protein] synthase II: LMES_0256.
* 3-Oxostearoyl-[acp] <=> (3R)-3-Hydroxyoctadecanoyl-[acyl-carrier protein]. 3-Oxostearoyl-[acp] + NADPH + H+ <=> (3R)-3-Hydroxyoctadecanoyl-[acyl-carrier protein] + NADP+ (R07763, EC 1.1.1.100). Catalysed by 3-oxoacyl-[acyl-carrier protein] reductase: LMES_0860, LMES_1047, LMES_0255.
* (3R)-3-Hydroxyoctadecanoyl-[acyl-carrier protein] <=> (2E)-Octadecenoyl-[acp]. (3R)-3-Hydroxyoctadecanoyl-[acyl-carrier protein] <=> (2E)-Octadecenoyl-[acp] + H2O (R07764, EC 2.3.1.-, 4.2.1.-). Catalysed by 3-hydroxyacyl-[acyl-carrier-protein] dehydratase: LMES_0249, LMES_0258.
* (2E)-Octadecenoyl-[acp] <=> Octadecanoyl-[acyl-carrier protein]. (2E)-Octadecenoyl-[acp] + NADH + H+ <=> Octadecanoyl-[acyl-carrier protein] + NAD+ (R07765, EC 1.3.1.9). Catalysed by enoyl-[acyl-carrier protein] reductase II: LMES_0253.

Other genes on the map
* LMES_0467: Acyl carrier protein [K02078]
* LMES_0252: Acyl carrier protein [K02078]

Modules complete in this genome
* Fatty acid biosynthesis, initiation (M00082)
* Fatty acid biosynthesis, elongation (M00083)
